Pathway: Degradation of aromatic compounds - Aliarcobacter butzleri ED-1
KEGG pathway abt01220
Organism: Aliarcobacter butzleri ED-1 (Prokaryotes > Bacteria > Campylobacterota > Aliarcobacter)
Genes are placed on KEGG's reference pathway by orthology. The organism may not use every step.
Class: Pathway map

[Reactions]
- 2-Hydroxymuconate <=> gamma-Oxalocrotonate (R03966, EC 5.3.2.6). Catalysed by 4-oxalocrotonate tautomerase: ABED_0771.
- 4-Hydroxy-2-oxopentanoate => Pyruvate + Acetaldehyde. Acetaldehyde + Pyruvate <=> 4-Hydroxy-2-oxopentanoate (R00750, EC 4.1.3.39). Catalysed by 4-hydroxy 2-oxovalerate aldolase: ABED_1386.
- 2-Hydroxy-5-methyl-cis,cis-muconate <=> 2-Oxo-5-methyl-cis-muconate (R05389, EC 5.3.2.6). Catalysed by 4-oxalocrotonate tautomerase: ABED_0771.
- Phenol => 4-Hydroxybenzoate. 4-Hydroxybenzoate <=> Phenol + CO2 (R01238, EC 4.1.1.61). Catalysed by flavin prenyltransferase: ABED_0914.
